Citrate cycle (TCA cycle) in an organism or community that the file does not name
Subsystem of Desulfovibrio_8 (cgj-tang/MAMBO_MCMC_run), a genome-scale metabolic model of an organism or community that the file does not name. It holds 6 reactions and 6 genes.
The model file names no subsystems; reactions are grouped by the subsystem or pathway that their identifiers have in BiGG, VMH, KEGG or MetaCyc, so a group may be only a fragment of its pathway.

1. Isocitrate:NADP+ oxidoreductase (decarboxylating) (rxn01387_c0), EC 1.1.1.42
   NADP + Isocitrate ⇌ NADPH + H+ + Oxalosuccinate  (cytosol_0)
   Genes: kb|g.3574.peg.866

2. Oxalosuccinate:NADP+ oxidoreductase (decarboxylating) (rxn00199_c0), EC 1.1.1.42, 4.1.1.-
   H+ + Oxalosuccinate → CO2 + 2-Oxoglutarate  (cytosol_0)
   Genes: kb|g.3574.peg.866

3. isocitrate hydro-lyase (rxn01388_c0), EC 4.2.1.3
   Isocitrate ⇌ H2O + cis-Aconitate  (cytosol_0)
   Genes: unknown gene and (kb|g.3574.peg.2519)

4. citrate hydro-lyase (rxn00974_c0), EC 4.2.1.3, 4.2.1.4
   Citrate ⇌ H2O + cis-Aconitate  (cytosol_0)
   Genes: unknown gene and (kb|g.3574.peg.2519)

5. (S)-Malate hydro-lyase (rxn00799_c0), EC 4.2.1.2
   L-Malate ⇌ H2O + Fumarate  (cytosol_0)
   Genes: (kb|g.3574.peg.1626) or ((kb|g.3574.peg.1947) or (kb|g.3574.peg.1882))

6. Succinate:CoA ligase (ADP-forming) (rxn00285_c0), EC 6.2.1.5
   ATP + CoA + Succinate ⇌ ADP + Phosphate + Succinyl-CoA  (cytosol_0)
   Genes: (kb|g.3574.peg.2952) and (kb|g.3574.peg.2952)